Plant polysaccharide degradation in Escherichia coli XH001
Subsystem of AGORA2 Escherichia coli XH001, a genome-scale metabolic model of Escherichia coli XH001, version 2.01. It holds 3 reactions and 1 gene.

- H2O + Melibiose → D-Galactose + D-glucose in the cytosol. a-galactosidase (melibiose) (EC 3.2.1.22), encoded by IAM_RS14855.
- H2O + Stachyose ⇌ D-Galactose + Raffinose in the cytosol. a-galactosidase (stachyose) (EC 3.2.1.22), encoded by IAM_RS14855.
- H2O + Raffinose → D-Galactose + Sucrose in the cytosol. Raffinose galactohydrolase (EC 3.2.1.22), encoded by IAM_RS14855.